# Secondary Metabolites: Ubiquinol Biosynthesis (SMP0467444)

Organism: Fusobacterium nucleatum subsp. vincentii 3_1_36A2
Category: Metabolite Pathway / Metabolic
Propagated by homology from SMP0000997

## Description
The biosynthesis of ubiquinol starts the interaction of 4-hydroxybenzoic acid interacting with an octaprenyl diphosphate. The former compound comes from the chorismate interacting with a chorismate lyase resulting in the release of a pyruvic acid and a 4-hydroxybenzoic acid. On the other hand, the latter compound, octaprenyl diphosphate is the result of a farnesyl pyrophosphate interacting with an isopentenyl pyrophosphate through an octaprenyl diphosphate synthase resulting in the release of a pyrophosphate and an octaprenyl diphosphate. The 4-hydroxybenzoic acid interacts with octaprenyl diphosphate through a 4-hydroxybenzoate octaprenyltransferase resulting in the release of a pyrophosphate and a 3-octaprenyl-4-hydroxybenzoate. The latter compound then interacts with a hydrogen ion through a 3-octaprenyl-4-hydroxybenzoate carboxy-lyase resulting in the release of a carbon dioxide and a 2-octaprenylphenol. The latter compound interacts with an oxygen molecule and a hydrogen ion through a NADPH driven 2-octaprenylphenol hydroxylase resulting in a NADP, a water molecule and a 2-octaprenyl-6-hydroxyphenol. The 2-octaprenyl-6-hydroxyphenol interacts with an S-adenosylmethionine through a bifunctional 3-demethylubiquinone-8 3-O-methyltransferase and 2-octaprenyl-6-hydroxyphenol methylase resulting in the release of a hydrogen ion, an s-adenosylhomocysteine and a 2-methoxy-6-(all-trans-octaprenyl)phenol. The latter compound then interacts with an oxygen molecule and a hydrogen ion through a NADPH driven 2-octaprenyl-6-methoxyphenol hydroxylase resulting in a NADP, a water molecule and a 2-methoxy-6-all trans-octaprenyl-2-methoxy-1,4-benzoquinol. The latter compound interacts with a S-adenosylmethionine through a bifunctional 2-octaprenyl-6-methoxy-1,4-benzoquinone methylase and S-adenosylmethionine:2-DMK methyltransferase resulting in a s-adenosylhomocysteine, a hydrogen ion and a 6-methoxy-3-methyl-2-all-trans-octaprenyl-1,4-benzoquinol. The 6-methoxy-3-methyl-2-all-trans-octaprenyl-1,4-benzoquinol. interacts with a reduced acceptor, an oxygen molecule through a 2-octaprenyl-3-methyl-6-methoxy-1,4-benzoquinone hydroxylase resulting in the release of a water molecule, an oxidized electron acceptor and a 3-demethylubiquinol-8. The latter compound then interacts with a S-adenosylmethionine through a bifunctional 3-demethylubiquinone-8 3-O-methyltransferase and 2-octaprenyl-6-hydroxyphenol methylase resulting in a hydrogen ion, a S-adenosylhomocysteine and a ubiquinol 8.